Toluene degradation - Bradyrhizobium japonicum USDA 6
KEGG pathway bju00623
Organism: Bradyrhizobium japonicum USDA 6 (Prokaryotes > Bacteria > Alphaproteobacteria > Bradyrhizobium)
The steps and any description are KEGG's general ones. This genome's genes are matched to them by orthology.
Only part of this genome's gene assignments is listed here.
Class: Metabolism > Xenobiotics biodegradation and metabolism

## Reactions
3-Chloro-2-methyldienelactone => 3-Chloro-2-methylmaleylacetate. 3-Chloro-2-methyldienelactone + H2O <=> 3-Chloro-2-methylmaleylacetate (R09220, EC 3.1.1.45). Catalysed by carboxymethylenebutenolidase: BJ6T_18560.
2-Chloro-5-methyl-cis-dienelactone => 2-Chloro-5-methylmaleylacetate. 2-Chloro-5-methyl-cis-dienelactone + H2O <=> 2-Chloro-5-methylmaleylacetate (R09222, EC 3.1.1.45). Catalysed by carboxymethylenebutenolidase: BJ6T_18560.
2-Chloro-5-methylmaleylacetate => 5-Methylmaleylacetate. 2-Chloro-5-methylmaleylacetate + NADH + H+ <=> 5-Methylmaleylacetate + NAD+ + Hydrochloric acid (R09223, EC 1.3.1.32). Catalysed by maleylacetate reductase: BJ6T_10210.
5-Methylmaleylacetate => 2-Methyl-3-oxoadipate. 5-Methylmaleylacetate + NADH + H+ <=> 2-Methyl-3-oxoadipate + NAD+ (R09224, EC 1.3.1.32). Catalysed by maleylacetate reductase: BJ6T_10210.
